Cardiolipin Biosynthesis CL(16:1(9Z)/22:5(7Z,10Z,13Z,16Z,19Z)/18:1(9Z)/16:0) (SMP0211560)

Organism: Homo sapiens
Category: Metabolite Pathway / Metabolic

Summary:
Cardiolipin (CL) is an important component of the inner mitochondrial membrane where it constitutes about 20% of the total lipid composition. It is essential for the optimal function of numerous enzymes that are involved in mitochondrial energy metabolism (Wikipedia). Cardiolipin biosynthesis occurs mainly in the mitochondria, but there also exists an alternative synthesis route for CDP-diacylglycerol that takes place in the endoplasmic reticulum. This second route may supplement this pathway. All membrane-localized enzymes are coloured dark green in the image. First, dihydroxyacetone phosphate (or glycerone phosphate) from glycolysis is used by the cytosolic enzyme glycerol-3-phosphate dehydrogenase [NAD(+)] to synthesize sn-glycerol 3-phosphate. Second, the mitochondrial outer membrane enzyme glycerol-3-phosphate acyltransferase esterifies an acyl-group to the sn-1 position of sn-glycerol 3-phosphate to form 1-acyl-sn-glycerol 3-phosphate (lysophosphatidic acid or LPA). Third, the enzyme 1-acyl-sn-glycerol-3-phosphate acyltransferase converts LPA into phosphatidic acid (PA or 1,2-diacyl-sn-glycerol 3-phosphate) by esterifying an acyl-group to the sn-2 position of the glycerol backbone. PA is then transferred to the inner mitochondrial membrane to continue cardiolipin synthesis. Fourth, magnesium-dependent phosphatidate cytidylyltransferase catalyzes the conversion of PA into CDP-diacylglycerol. Fifth, CDP-diacylglycerol--glycerol-3-phosphate 3-phosphatidyltransferase synthesizes phosphatidylglycerophosphate (PGP). Sixth, phosphatidylglycerophosphatase and protein-tyrosine phosphatase dephosphorylates PGP to form phosphatidylglycerol (PG). Last, cardiolipin synthase catalyzes the synthesis of cardiolipin by transferring a phosphatidyl group from a second CDP-diacylglycerol to PG. It requires a divalent metal cation cofactor.

Proteins:
Glycerol-3-phosphate dehydrogenase [NAD(+)], cytoplasmic (GPD1, P21695); 1-Acyl-sn-glycerol-3-phosphate acyltransferase epsilon (AGPAT5, Q9NUQ2); Phosphatidate cytidylyltransferase 2 (CDS2, O95674); CDP-diacylglycerol--glycerol-3-phosphate 3-phosphatidyltransferase, mitochondrial (PGS1, Q32NB8); Phosphatidylglycerophosphatase and protein-tyrosine phosphatase 1 (PTPMT1, Q8WUK0); Cardiolipin synthase (CRLS1, Q9UJA2); Glycerol-3-phosphate acyltransferase

Genes in the diagram:
GPAM

Metabolites:
CDP-DG(16:1(9Z)/22:5(7Z,10Z,13Z,16Z,19Z)); CDP-DG(18:1(9Z)/16:0); Clupanodonoyl-CoA; Coenzyme A; Cytidine monophosphate; Cytidine triphosphate; Dihydroxyacetone phosphate; Glycerol 3-phosphate; Hydrogen Ion; LysoPA(16:1(9Z)/0:0); NAD; NADH; PA(16:1(9Z)/22:5(7Z,10Z,13Z,16Z,19Z)); PG(16:0/16:0); PGP(16:1(9Z)/22:5(7Z,10Z,13Z,16Z,19Z)); Phosphate; Pyrophosphate; Water

Reactions among these elements:
1. Dihydroxyacetone phosphate + NADH => Glycerol 3-phosphate + NAD; catalyst: Glycerol-3-phosphate dehydrogenase [NAD(+)], cytoplasmic (GPD1)
2. LysoPA(16:1(9Z)/0:0) + Clupanodonoyl-CoA => PA(16:1(9Z)/22:5(7Z,10Z,13Z,16Z,19Z)) + Coenzyme A; catalyst: 1-Acyl-sn-glycerol-3-phosphate acyltransferase epsilon (AGPAT5)
3. Cytidine triphosphate + PA(16:1(9Z)/22:5(7Z,10Z,13Z,16Z,19Z)) => Pyrophosphate + CDP-DG(16:1(9Z)/22:5(7Z,10Z,13Z,16Z,19Z)); catalyst: Phosphatidate cytidylyltransferase 2 (CDS2)
4. CDP-DG(16:1(9Z)/22:5(7Z,10Z,13Z,16Z,19Z)) + Glycerol 3-phosphate => PGP(16:1(9Z)/22:5(7Z,10Z,13Z,16Z,19Z)) + Cytidine monophosphate; catalyst: CDP-diacylglycerol--glycerol-3-phosphate 3-phosphatidyltransferase, mitochondrial (PGS1)

References:
PMID 16678169, PMID 21173190, PMID 22409430, PMID 16460752, PMID 24549054, PMID 7772607, PMID 14702039, PMID 17974005